Fatty acid degradation in Saccharomyces cerevisiae S288C
Subsystem of model_3HP (SysBioChalmers/workshops), a genome-scale metabolic model of Saccharomyces cerevisiae S288C. It holds 91 reactions and 19 genes.

reaction | equation | compartment | EC | gene rule | PMID
r_0100: acetyl-CoA C-acyltransferase (palmitoyl-CoA) | 3-oxooctadecanoyl-CoA + CoA → acetyl-CoA + palmitoyl-CoA | peroxisome | 2.3.1.16 | POT1 | -
r_0123: acyl-CoA oxidase (hexadecanoyl-CoA) | oxygen + palmitoyl-CoA → hexadec-2-enoyl-CoA + hydrogen peroxide | peroxisome | 1.3.3.6 | POX1 | -
r_0402: fatty-acid--CoA ligase (hexadecanoate) | ATP + CoA + palmitate ⇌ AMP + diphosphate + palmitoyl-CoA | peroxisome | 6.2.1.3 | FAA2 | -
r_0101: acetyl-CoA C-acyltransferase (tetracosanoyl-CoA) | 3-oxohexacosanoyl-CoA + CoA → acetyl-CoA + tetracosanoyl-CoA | peroxisome | 2.3.1.16 | POT1 | -
r_2241: acyl-CoA oxidase (tetracosanoyl-CoA) | oxygen + tetracosanoyl-CoA → hydrogen peroxide + trans-tetracos-2-enoyl-CoA | peroxisome | 1.3.3.6 | POX1 | -
r_0102: acetyl-CoA C-acyltransferase (myristoyl-CoA) | 3-oxopalmitoyl-CoA + CoA → acetyl-CoA + myristoyl-CoA | peroxisome | 2.3.1.16 | POT1 | -
r_0125: acyl-CoA oxidase (tetradecanoyl-CoA) | myristoyl-CoA + oxygen → hydrogen peroxide + trans-tetradec-2-enoyl-CoA | peroxisome | 1.3.3.6 | POX1 | -
r_0412: fatty-acid--CoA ligase (tetradecanoate) | ATP + CoA + myristate ⇌ AMP + diphosphate + myristoyl-CoA | peroxisome | 6.2.1.3 | FAA2 | -
r_0103: acetyl-CoA C-acetyltransferase | 2 acetyl-CoA ⇌ acetoacetyl-CoA + CoA | cytoplasm | 2.3.1.9 | ERG10 | -
r_0104: acetyl-CoA C-acetyltransferase | 2 acetyl-CoA ⇌ acetoacetyl-CoA + CoA | mitochondrion | 2.3.1.9 | ERG10 | -
r_0105: acetyl-CoA C-acyltransferase (lauroyl-CoA) | 3-oxotetradecanoyl-CoA + CoA → acetyl-CoA + lauroyl-CoA | peroxisome | 2.3.1.16 | POT1 | -
r_0121: acyl-CoA oxidase (dodecanoyl-CoA) | lauroyl-CoA + oxygen → hydrogen peroxide + trans-dodec-2-enoyl-CoA | peroxisome | 1.3.3.6 | POX1 | -
r_0400: fatty-acid--CoA ligase (dodecanoate) | ATP + CoA + laurate ⇌ AMP + diphosphate + lauroyl-CoA | peroxisome | 6.2.1.3 | FAA2 | -
r_0106: acetyl-CoA C-acyltransferase (octanoyl-CoA) | 3-oxodecanoyl-CoA + CoA → acetyl-CoA + octanoyl-CoA | peroxisome | 2.3.1.16 | POT1 | -
r_0410: fatty-acid--CoA ligase (octanoate) | ATP + CoA + octanoate ⇌ AMP + diphosphate + octanoyl-CoA | peroxisome | 6.2.1.3 | FAA2 | -
r_2238: acyl-CoA oxidase (octanoyl-CoA) | octanoyl-CoA + oxygen → hydrogen peroxide + trans-oct-2-enoyl-CoA | peroxisome | 1.3.3.6 | POX1 | -
r_0107: acetyl-CoA C-acyltransferase (decanoyl-CoA) | 3-oxolauroyl-CoA + CoA → acetyl-CoA + decanoyl-CoA | peroxisome | 2.3.1.16 | POT1 | -
r_0120: acyl-CoA oxidase (decanoyl-CoA) | decanoyl-CoA + oxygen → hydrogen peroxide + trans-dec-2-enoyl-CoA | peroxisome | 1.3.3.6 | POX1 | -
r_0399: fatty-acid--CoA ligase (decanoate) | ATP + CoA + decanoate ⇌ AMP + decanoyl-CoA + diphosphate | peroxisome | 6.2.1.3 | FAA2 | -
r_0122: acyl-CoA oxidase (hexacosanoyl-CoA) | hexacosanoyl-CoA + oxygen → hydrogen peroxide + trans-hexacos-2-enoyl-CoA | peroxisome | 1.3.3.6 | POX1 | -
r_0165: mitochondrial alcohol dehydrogenase | acetaldehyde + H+ + NADH → ethanol + NAD | mitochondrion | 1.1.1.1 | ADH4 or ADH3 | -
r_0166: aldehyde dehydrogenase (2-methylbutanol, NAD) | 2-methylbutanal + H+ + NADH → 2-methylbutanol + NAD | cytoplasm | 1.1.1.-, 1.1.1.1, 1.1.1.284 | ADH5 or SFA1 or ADH1 | -
r_0167: aldehyde dehydrogenase (2-methylbutanol, NAD) | 2-methylbutanal + H+ + NADH → 2-methylbutanol + NAD | mitochondrion | 1.1.1.1 | ADH4 or ADH3 | -
r_0169: aldehyde dehydrogenase (2-phenylethanol, NAD) | H+ + NADH + phenylacetaldehyde → 2-phenylethanol + NAD | cytoplasm | 1.1.1.-, 1.1.1.1, 1.1.1.284 | ADH5 or SFA1 or ADH1 | -
r_0170: aldehyde dehydrogenase (2-phenylethanol, NAD) | H+ + NADH + phenylacetaldehyde → 2-phenylethanol + NAD | mitochondrion | 1.1.1.1 | ADH4 or ADH3 | -
r_0174: aldehyde dehydrogenase (acetylaldehyde, NAD) | acetaldehyde + H2O + NAD → acetate + 2 H+ + NADH | mitochondrion | 1.2.1.5 | ALD4 | -
r_0175: aldehyde dehydrogenase (acetylaldehyde, NADP) | acetaldehyde + H2O + NADP(+) → acetate + 2 H+ + NADPH | mitochondrion | 1.2.1.5 | ALD5 or ALD4 | -
r_0176: aldehyde dehydrogenase (indole-3-acetaldehyde, NAD) | H2O + indol-3-ylacetaldehyde + NAD → 2 H+ + indole-3-acetate + NADH | mitochondrion | 1.2.1.5 | ALD4 | -
r_0178: aldehyde dehydrogenase (indole-3-acetaldehyde, NADP) | H2O + indol-3-ylacetaldehyde + NADP(+) → 2 H+ + indole-3-acetate + NADPH | mitochondrion | 1.2.1.5 | ALD5 or ALD4 | -
r_0179: aldehyde dehydrogenase (isoamyl alcohol, NAD) | 3-methylbutanal + H+ + NADH → isoamylol + NAD | cytoplasm | 1.1.1.-, 1.1.1.1, 1.1.1.284 | ADH5 or SFA1 or ADH1 | -
r_0180: aldehyde dehydrogenase (isoamyl alcohol, NAD) | 3-methylbutanal + H+ + NADH → isoamylol + NAD | mitochondrion | 1.1.1.1 | ADH4 or ADH3 | -
r_0182: aldehyde dehydrogenase (isobutyl alcohol, NAD) | H+ + isobutyraldehyde + NADH → isobutanol + NAD | cytoplasm | 1.1.1.-, 1.1.1.1, 1.1.1.284 | ADH5 or SFA1 or ADH1 | -
r_0183: aldehyde dehydrogenase (isobutyl alcohol, NAD) | H+ + isobutyraldehyde + NADH → isobutanol + NAD | mitochondrion | 1.1.1.1 | ADH4 or ADH3 | -
r_0186: aldehyde dehydrogenase (tryptophol, NAD) | H+ + indol-3-ylacetaldehyde + NADH → NAD + tryptophol | cytoplasm | 1.1.1.-, 1.1.1.1, 1.1.1.284 | ADH5 or SFA1 or ADH1 | -
r_0187: aldehyde dehydrogenase (tryptophol, NAD) | H+ + indol-3-ylacetaldehyde + NADH → NAD + tryptophol | mitochondrion | 1.1.1.1 | ADH4 or ADH3 | -
r_0201: Aminobutyraldehyde dehydrogenase | 4-aminobutanal + H2O + NAD → gamma-aminobutyrate + 2 H+ + NADH | mitochondrion | 1.2.1.5 | ALD4 | -
r_0443: formaldehyde dehydrogenase | formaldehyde + glutathione + NAD → H+ + NADH + S-formylglutathione | cytoplasm | 1.1.1.-, 1.1.1.1, 1.1.1.284 | SFA1 | -
r_0763: N-formyltyrosine oxidase | H+ + 2 N-formyl-L-tyrosine + NADPH → N,N'-diformyldityrosine + NADP(+) | cytoplasm | 1.14.14.- | DIT2 and DIT1 | -
r_0173: aldehyde dehydrogenase (acetaldehyde, NADP) | acetaldehyde + H2O + NADP(+) → acetate + 2 H+ + NADPH | cytoplasm | 1.2.1.4 | ALD6 | -
r_0177: aldehyde dehydrogenase (indole-3-acetaldehyde, NADP) | H2O + indol-3-ylacetaldehyde + NADP(+) → 2 H+ + indole-3-acetate + NADPH | cytoplasm | 1.2.1.4 | ALD6 | -
r_0920: phytoceramidase | cerotic acid + phytosphingosine → ceramide-2 (C26) | endoplasmic reticulum | 1.14.14.- | DIT2 | -
r_2194: fatty-acid--CoA ligase (dodecanoate), ER membrane | CoA + ATP + laurate ⇌ lauroyl-CoA + AMP + diphosphate | endoplasmic reticulum membrane | 6.2.1.3 | FAA1 | -
r_2195: fatty-acid--CoA ligase (tetradecanoate), ER membrane | CoA + ATP + myristate ⇌ myristoyl-CoA + AMP + diphosphate | endoplasmic reticulum membrane | 6.2.1.3 | FAA4 or FAA1 | -
r_2196: fatty-acid--CoA ligase (hexadecanoate), ER membrane | CoA + ATP + palmitate ⇌ palmitoyl-CoA + AMP + diphosphate | endoplasmic reticulum membrane | 6.2.1.3 | FAA4 or FAA1 | -
r_2197: fatty-acid--CoA ligase (hexadecenoate), ER membrane | CoA + ATP + palmitoleate ⇌ palmitoleoyl-CoA(4-) + AMP + diphosphate | endoplasmic reticulum membrane | 6.2.1.3 | FAA4 or FAA1 | -
r_2198: fatty-acid--CoA ligase (octadecanoate), ER membrane | CoA + ATP + stearate ⇌ stearoyl-CoA + AMP + diphosphate | endoplasmic reticulum membrane | 6.2.1.3 | FAA4 or FAA1 | -
r_2199: fatty-acid--CoA ligase (octadecenoate), ER membrane | CoA + ATP + oleate ⇌ oleoyl-CoA + AMP + diphosphate | endoplasmic reticulum membrane | 6.2.1.3 | FAA4 or FAA1 | -
r_2200: fatty-acid--CoA ligase (dodecanoate), lipid particle | CoA + ATP + laurate ⇌ diphosphate + AMP + lauroyl-CoA | lipid particle | 6.2.1.3 | FAA1 | -
r_2201: fatty-acid--CoA ligase (tetradecanoate), lipid particle | CoA + ATP + myristate ⇌ diphosphate + AMP + myristoyl-CoA | lipid particle | 6.2.1.3 | FAA4 or FAA1 | -
r_2202: fatty-acid--CoA ligase (hexadecanoate), lipid particle | CoA + ATP + palmitate ⇌ diphosphate + AMP + palmitoyl-CoA | lipid particle | 6.2.1.3 | FAA4 or FAA1 | -
r_2203: fatty-acid--CoA ligase (hexadecenoate), lipid particle | CoA + ATP + palmitoleate ⇌ diphosphate + AMP + palmitoleoyl-CoA(4-) | lipid particle | 6.2.1.3 | FAA4 or FAA1 | -
r_2204: fatty-acid--CoA ligase (octadecanoate), lipid particle | CoA + ATP + stearate ⇌ diphosphate + AMP + stearoyl-CoA | lipid particle | 6.2.1.3 | FAA4 or FAA1 | -
r_2205: fatty-acid--CoA ligase (octadecenoate), lipid particle | CoA + ATP + oleate ⇌ diphosphate + AMP + oleoyl-CoA | lipid particle | 6.2.1.3 | FAA4 or FAA1 | -
r_2206: fatty-acid--CoA ligase (hexadecenoate), peroxisome | ATP + CoA + palmitoleate ⇌ AMP + diphosphate + palmitoleoyl-CoA(4-) | peroxisome | 6.2.1.3 | FAA2 | -
r_2242: acyl-CoA oxidase (palmitoleoyl-CoA) | oxygen + palmitoleoyl-CoA(4-) → hydrogen peroxide + trans-2,cis-9-hexadecadienoyl-CoA | peroxisome | 1.3.3.6 | POX1 | -
r_2207: fatty-acid--CoA ligase (octadecanoate), peroxisome | ATP + CoA + stearate ⇌ AMP + diphosphate + stearoyl-CoA | peroxisome | 6.2.1.3 | FAA2 | -
r_0124: acyl-CoA oxidase (octadecanoyl-CoA) | oxygen + stearoyl-CoA → hydrogen peroxide + trans-octadec-2-enoyl-CoA | peroxisome | 1.3.3.6 | POX1 | -
r_2208: fatty-acid--CoA ligase (octadecenoate), peroxisome | ATP + CoA + oleate ⇌ AMP + diphosphate + oleoyl-CoA | peroxisome | 6.2.1.3 | FAA2 | -
r_2245: acyl-CoA oxidase (oleoyl-CoA) | oleoyl-CoA + oxygen → hydrogen peroxide + trans-2,cis-9-octadecadienoyl-CoA | peroxisome | 1.3.3.6 | POX1 | -
r_2209: fatty-acid--CoA ligase (arachidate), cell envelope | ATP + CoA + arachidate ⇌ AMP + diphosphate + icosanoyl-CoA | cell envelope | 6.2.1.3 | FAA3 | -
r_2210: fatty-acid--CoA ligase (behenate), cell envelope | ATP + CoA + behenate ⇌ AMP + diphosphate + docosanoyl-CoA | cell envelope | 6.2.1.3 | FAA3 | -
r_2211: fatty-acid--CoA ligase (lignoceric acid), cell envelope | ATP + CoA + lignoceric acid ⇌ AMP + diphosphate + tetracosanoyl-CoA | cell envelope | 6.2.1.3 | FAA3 | -
r_2212: fatty-acid--CoA ligase (cerotic acid), cell envelope | ATP + CoA + cerotic acid ⇌ AMP + diphosphate + hexacosanoyl-CoA | cell envelope | 6.2.1.3 | FAA3 | -
r_2283: acetyl-CoA C-acyltransferase (acetyl-CoA) | CoA + acetoacetyl-CoA → 2 acetyl-CoA | peroxisome | 2.3.1.16 | POT1 | -
r_2284: acetyl-CoA C-acyltransferase (butanoyl-CoA) | CoA + 3-oxohexanoyl-CoA → acetyl-CoA + butanoyl-CoA | peroxisome | 2.3.1.16 | POT1 | -
r_2236: acyl-CoA oxidase (butanoyl-CoA) | oxygen + butanoyl-CoA → hydrogen peroxide + but-2-enoyl-CoA | peroxisome | 1.3.3.6 | POX1 | -
r_2285: acetyl-CoA C-acyltransferase (hexanoyl-CoA) | CoA + 3-oxooctanoyl-CoA → acetyl-CoA + hexanoyl-CoA | peroxisome | 2.3.1.16 | POT1 | -
r_2237: acyl-CoA oxidase (hexanoyl-CoA) | oxygen + hexanoyl-CoA → hydrogen peroxide + trans-hex-2-enoyl-CoA | peroxisome | 1.3.3.6 | POX1 | -
r_2286: acetyl-CoA C-acyltransferase (stearoyl-CoA) | CoA + 3-oxoicosanoyl-CoA → acetyl-CoA + stearoyl-CoA | peroxisome | 2.3.1.16 | POT1 | -
r_2287: acetyl-CoA C-acyltransferase (icosanoyl-CoA) | CoA + 3-oxodocosanoyl-CoA → acetyl-CoA + icosanoyl-CoA | peroxisome | 2.3.1.16 | POT1 | -
r_2239: acyl-CoA oxidase (icosanoyl-CoA) | oxygen + icosanoyl-CoA → hydrogen peroxide + trans-icos-2-enoyl-CoA | peroxisome | 1.3.3.6 | POX1 | -
r_2288: acetyl-CoA C-acyltransferase (docosanoyl-CoA) | CoA + 3-oxotetracosanoyl-CoA → acetyl-CoA + docosanoyl-CoA | peroxisome | 2.3.1.16 | POT1 | -
r_2240: acyl-CoA oxidase (docosanoyl-CoA) | oxygen + docosanoyl-CoA → hydrogen peroxide + trans-docos-2-enoyl-CoA | peroxisome | 1.3.3.6 | POX1 | -
r_2289: acetyl-CoA C-acyltransferase (cis-tetradec-7-enoyl-CoA) | CoA + 3-oxo-cis-hexadec-9-enoyl-CoA → acetyl-CoA + cis-tetradec-7-enoyl-CoA | peroxisome | 2.3.1.16 | POT1 | -
r_2243: acyl-CoA oxidase (cis-tetradec-7-enoyl-CoA) | oxygen + cis-tetradec-7-enoyl-CoA → hydrogen peroxide + trans-2,cis-7-tetradecadienoyl-CoA | peroxisome | 1.3.3.6 | POX1 | -
r_2290: acetyl-CoA C-acyltransferase (cis-dodec-5-enoyl-CoA) | CoA + 3-oxo-cis-tetradec-7-enoyl-CoA → acetyl-CoA + cis-dodec-5-enoyl-CoA | peroxisome | 2.3.1.16 | POT1 | -
r_2244: acyl-CoA oxidase (cis-dodec-5-enoyl-CoA) | oxygen + cis-dodec-5-enoyl-CoA → hydrogen peroxide + trans-2,cis-5-dodecadienoyl-CoA | peroxisome | 1.3.3.6 | POX1 | -
r_2296: delta3,delta2-enoyl-CoA isomerase (trans-2,cis-5-dodecadienoyl-CoA) | trans-2,cis-5-dodecadienoyl-CoA → trans-3,cis-5-dodecadienoyl-CoA | peroxisome | 5.3.3.8 | ECI1 | -
r_2291: acetyl-CoA C-acyltransferase (cis-dec-3-enoyl-CoA) | CoA + 3-oxo-cis-dodec-5-enoyl-CoA → acetyl-CoA + cis-dec-3-enoyl-CoA | peroxisome | 2.3.1.16 | POT1 | -
r_2295: delta3,delta2-enoyl-CoA isomerase (cis-dec-3-enoyl-CoA) | cis-dec-3-enoyl-CoA → trans-dec-2-enoyl-CoA | peroxisome | 5.3.3.8 | ECI1 | -
r_2292: acetyl-CoA C-acyltransferase (cis-hexadec-7-enoyl-CoA) | CoA + 3-oxo-cis-octadec-9-enoyl-CoA → acetyl-CoA + cis-hexadec-7-enoyl-CoA | peroxisome | 2.3.1.16 | POT1 | -
r_2246: acyl-CoA oxidase (cis-hexadec-7-enoyl-CoA) | oxygen + cis-hexadec-7-enoyl-CoA → hydrogen peroxide + trans-2,cis-7-hexadecadienoyl-CoA | peroxisome | 1.3.3.6 | POX1 | -
r_2293: acetyl-CoA C-acyltransferase (cis-tetradec-5-enoyl-CoA) | CoA + 3-oxo-cis-hexadec-7-enoyl-CoA → acetyl-CoA + cis-tetradec-5-enoyl-CoA | peroxisome | 2.3.1.16 | POT1 | -
r_2247: acyl-CoA oxidase (cis-tetradec-5-enoyl-CoA) | oxygen + cis-tetradec-5-enoyl-CoA → hydrogen peroxide + trans-2,cis-5-tetradecadienoyl-CoA | peroxisome | 1.3.3.6 | POX1 | -
r_2299: delta3,delta2-enoyl-CoA isomerase (trans-2,cis-5-tetradecadienoyl-CoA) | trans-2,cis-5-tetradecadienoyl-CoA → trans-3,cis-5-tetradecadienoyl-CoA | peroxisome | 5.3.3.8 | ECI1 | -
r_2294: acetyl-CoA C-acyltransferase (cis-dodec-3-enoyl-CoA) | CoA + 3-oxo-cis-tetradec-5-enoyl-CoA → acetyl-CoA + cis-dodec-3-enoyl-CoA | peroxisome | 2.3.1.16 | POT1 | -
r_2298: delta3,delta2-enoyl-CoA isomerase (cis-dodec-3-enoyl-CoA) | cis-dodec-3-enoyl-CoA → trans-dodec-2-enoyl-CoA | peroxisome | 5.3.3.8 | ECI1 | -
r_2297: delta3,delta2-enoyl-CoA isomerase (trans-dodec-3-enoyl-CoA) | trans-dodec-3-enoyl-CoA → trans-dodec-2-enoyl-CoA | peroxisome | 5.3.3.8 | ECI1 | -
r_2300: delta3,delta2-enoyl-CoA isomerase (trans-tetradec-3-enoyl-CoA) | trans-tetradec-3-enoyl-CoA → trans-tetradec-2-enoyl-CoA | peroxisome | 5.3.3.8 | ECI1 | -
r_0163: alcohol dehydrogenase (ethanol to acetaldehyde) | ethanol + NAD → acetaldehyde + H+ + NADH | cytoplasm | 1.1.1.1 | ADH2 | -
r_2115: alcohol dehydrogenase, (acetaldehyde to ethanol) | acetaldehyde + H+ + NADH → ethanol + NAD | cytoplasm | 1.1.1.1 | ADH5 or ADH1 | -